B22L (wtscott31/megasphaera-mjr8396c-gem): glyphosate degradation III
Organism: an organism or community that the file does not name
6 reactions and 3 genes.

1. diphosphate phosphohydrolase, EC 3.6.1.1
   H2O + PPi => 2 Phosphate + H+  (cytosol)
   Genes: NZ_CP007443_1_1474 or NZ_CP007443_1_1584

2. Triphosphate phosphohydrolase, EC 3.6.1.1
   H2O + Triphosphate => PPi + Phosphate + H+  (cytosol)
   Genes: NZ_CP007443_1_1474 or NZ_CP007443_1_1584

3. AMP:diphosphate phospho-D-ribosyltransferase, EC 2.4.2.7
   PRPP + Adenine => PPi + H+ + AMP  (cytosol)
   Genes: NZ_CP007443_1_863

4. GMP:diphosphate 5-phospho-alpha-D-ribosyltransferase, EC 2.4.2.22
   PRPP + Guanine => PPi + H+ + GMP  (cytosol)
   Genes: NZ_CP007443_1_863

5. 1-(5'-Phosphoribosyl)-5-amino-4-imidazolecarboxamide:pyrophosphate phosphoribosyltransferase, EC 2.4.2.7
   PRPP + 5-Amino-4-imidazolecarboxyamide => PPi + H+ + AICAR  (cytosol)
   Genes: NZ_CP007443_1_863

6. adenine phosphoribosyltransferase, EC 2.4.2.7
   PPi + H+ + AICAR <=> PRPP + C04051  (cytosol)
   Genes: NZ_CP007443_1_863